Transport, extracellular in an organism or community that the file does not name
Subsystem of EaedisUSNM41457 (maureencarey/paradigm), a genome-scale metabolic model of an organism or community that the file does not name. It holds 67 reactions and 7 genes.
The model file names no subsystems; reactions are grouped by the subsystem or pathway that their identifiers have in BiGG, VMH, KEGG or MetaCyc, so a group may be only a fragment of its pathway.

1. Ergosterol reversible transport
   Ergosterol [extracellular] => Ergosterol [cytoplasm]
   Genes: EDEG_00266-t26_1-p1
   MetaNetX MNXR97950

2. H2O transport via diffusion
   H2O [extracellular] => H2O [cytoplasm]
   Genes: EDEG_02798-t26_1-p1 (can also be spontaneous)
   Rhea 29670, 29669; MetaNetX MNXR98641

3. Zymosterol reversible transport
   Zymosterol [extracellular] => Zymosterol [cytoplasm]
   Genes: EDEG_00266-t26_1-p1
   MetaNetX MNXR105285

4. CAATPS
   ATP [cytoplasm] + 2 Calcium [cytoplasm] + H2O [cytoplasm] => ADP [cytoplasm] + 2 Calcium [extracellular] + H+ [extracellular] + Phosphate [cytoplasm]
   Genes: EDEG_03970-t26_1-p1
   MetaNetX MNXR96438

5. Aminophospholipid translocase (pe1801829Z12Z), extracellular
   ATP [cytoplasm] + H2O [cytoplasm] + Phosphatidylethanolamine (18:0/18:2(9Z,12Z)) [cytoplasm] => ADP [cytoplasm] + H+ [cytoplasm] + Phosphatidylethanolamine (18:0/18:2(9Z,12Z)) [extracellular] + Phosphate [cytoplasm]
   Genes: EDEG_00534-t26_1-p1 or EDEG_00570-t26_1-p1
   MetaNetX MNXR102447

6. Aminophospholipid translocase (pe18111Z1829Z12Z), extracellular
   ATP [cytoplasm] + H2O [cytoplasm] + Phosphatidylethanolamine (18:1(11Z)/18:2(9Z,12Z)) [cytoplasm] => ADP [cytoplasm] + H+ [cytoplasm] + Phosphatidylethanolamine (18:1(11Z)/18:2(9Z,12Z)) [extracellular] + Phosphate [cytoplasm]
   Genes: EDEG_00534-t26_1-p1 or EDEG_00570-t26_1-p1
   MetaNetX MNXR102452

7. Aminophospholipid translocase (pe18111Z1835Z9Z12Z), extracellular
   ATP [cytoplasm] + H2O [cytoplasm] + Phosphatidylethanolamine (18:1(11Z)/18:3(5Z,9Z,12Z)) [cytoplasm] => ADP [cytoplasm] + H+ [cytoplasm] + Phosphatidylethanolamine (18:1(11Z)/18:3(5Z,9Z,12Z)) [extracellular] + Phosphate [cytoplasm]
   Genes: EDEG_00534-t26_1-p1 or EDEG_00570-t26_1-p1
   MetaNetX MNXR102453

8. Aminophospholipid translocase (pe1819Z1819Z), extracellular
   ATP [cytoplasm] + H2O [cytoplasm] + Phosphatidylethanolamine (18:1(9Z)/18:1(9Z)) [cytoplasm] => ADP [cytoplasm] + H+ [cytoplasm] + Phosphatidylethanolamine (18:1(9Z)/18:1(9Z)) [extracellular] + Phosphate [cytoplasm]
   Genes: EDEG_00534-t26_1-p1 or EDEG_00570-t26_1-p1
   MetaNetX MNXR102455

9. Aminophospholipid translocase (pe1819Z1845Z9Z12Z15Z), extracellular
   ATP [cytoplasm] + H2O [cytoplasm] + Phosphatidylethanolamine (18:1(9Z)/18:4(5Z,9Z,12Z,15Z)) [cytoplasm] => ADP [cytoplasm] + H+ [cytoplasm] + Phosphatidylethanolamine (18:1(9Z)/18:4(5Z,9Z,12Z,15Z)) [extracellular] + Phosphate [cytoplasm]
   Genes: EDEG_00534-t26_1-p1 or EDEG_00570-t26_1-p1
   MetaNetX MNXR102458

10. Aminophospholipid translocase (pgp18111Z160), extracellular
   ATP [cytoplasm] + H2O [cytoplasm] + Phosphatidylglycerophosphate (1-(11Z)-octadecenoyl,2-hexadecanoyl, 18:1(11Z)/16:0) [cytoplasm] => ADP [cytoplasm] + H+ [cytoplasm] + Phosphatidylglycerophosphate (1-(11Z)-octadecenoyl,2-hexadecanoyl, 18:1(11Z)/16:0) [extracellular] + Phosphate [cytoplasm]
   Genes: EDEG_00534-t26_1-p1 or EDEG_00570-t26_1-p1
   MetaNetX MNXR102556

11. Fecosterol reversible transport
   Fecosterol [extracellular] => Fecosterol [cytoplasm]
   Genes: EDEG_00266-t26_1-p1
   MetaNetX MNXR99529

12. D fructose transport in via proton symport
   D-Fructose [extracellular] + H+ [extracellular] => D-Fructose [cytoplasm] + H+ [cytoplasm]
   Genes: EDEG_02300-t26_1-p1
   MetaNetX MNXR99664

13. Aminophospholipid translocase (pail1819Z160), extracellular
   ATP [cytoplasm] + H2O [cytoplasm] + 1-Phosphatidyl-D-myo-inositol (1-(9Z)-octadecenoyl,2-hexadecanoyl, 18:1(9Z)/16:0) [cytoplasm] => ADP [cytoplasm] + H+ [cytoplasm] + 1-Phosphatidyl-D-myo-inositol (1-(9Z)-octadecenoyl,2-hexadecanoyl, 18:1(9Z)/16:0) [extracellular] + Phosphate [cytoplasm]
   Genes: EDEG_00534-t26_1-p1 or EDEG_00570-t26_1-p1
   MetaNetX MNXR102330

14. Aminophospholipid translocase (pe1801819Z), extracellular
   ATP [cytoplasm] + H2O [cytoplasm] + Phosphatidylethanolamine (18:0/18:1(9Z)) [cytoplasm] => ADP [cytoplasm] + H+ [cytoplasm] + Phosphatidylethanolamine (18:0/18:1(9Z)) [extracellular] + Phosphate [cytoplasm]
   Genes: EDEG_00534-t26_1-p1 or EDEG_00570-t26_1-p1
   MetaNetX MNXR102446

15. Aminophospholipid translocase (pe1819Z1829Z12Z), extracellular
   ATP [cytoplasm] + H2O [cytoplasm] + Phosphatidylethanolamine (18:1(9Z)/18:2(9Z,12Z)) [cytoplasm] => ADP [cytoplasm] + H+ [cytoplasm] + Phosphatidylethanolamine (18:1(9Z)/18:2(9Z,12Z)) [extracellular] + Phosphate [cytoplasm]
   Genes: EDEG_00534-t26_1-p1 or EDEG_00570-t26_1-p1
   MetaNetX MNXR102456

16. Aminophospholipid translocase (pg18111Z160), extracellular
   ATP [cytoplasm] + H2O [cytoplasm] + Phosphatidylglycerol (1-(11Z)-octadecenoyl,2-hexadecanoyl, 18:1(11Z)/16:0) [cytoplasm] => ADP [cytoplasm] + H+ [cytoplasm] + Phosphatidylglycerol (1-(11Z)-octadecenoyl,2-hexadecanoyl, 18:1(11Z)/16:0) [extracellular] + Phosphate [cytoplasm]
   Genes: EDEG_00534-t26_1-p1 or EDEG_00570-t26_1-p1
   MetaNetX MNXR102522

17. Aminophospholipid translocase (pg1819Z160), extracellular
   ATP [cytoplasm] + H2O [cytoplasm] + Phosphatidylglycerol (1-(9Z)-octadecenoyl,2-hexadecanoyl, 18:1(9Z)/16:0) [cytoplasm] => ADP [cytoplasm] + H+ [cytoplasm] + Phosphatidylglycerol (1-(9Z)-octadecenoyl,2-hexadecanoyl, 18:1(9Z)/16:0) [extracellular] + Phosphate [cytoplasm]
   Genes: EDEG_00534-t26_1-p1 or EDEG_00570-t26_1-p1
   MetaNetX MNXR102523

18. Aminophospholipid translocase (pgp1819Z160), extracellular
   ATP [cytoplasm] + H2O [cytoplasm] + Phosphatidylglycerophosphate (1-(9Z)-octadecenoyl,2-hexadecanoyl, 18:1(9Z)/16:0) [cytoplasm] => ADP [cytoplasm] + H+ [cytoplasm] + Phosphatidylglycerophosphate (1-(9Z)-octadecenoyl,2-hexadecanoyl, 18:1(9Z)/16:0) [extracellular] + Phosphate [cytoplasm]
   Genes: EDEG_00534-t26_1-p1 or EDEG_00570-t26_1-p1
   MetaNetX MNXR102557

19. Episterol reversible transport
   Episterol [extracellular] => Episterol [cytoplasm]
   Genes: EDEG_00266-t26_1-p1
   MetaNetX MNXR97944

20. Glucose transport  uniport
   D-Glucose [extracellular] => D-Glucose [cytoplasm]
   Genes: EDEG_02300-t26_1-p1
   MetaNetX MNXR100188

21. D mannose transport in via proton symport
   H+ [extracellular] + D-Mannose [extracellular] => H+ [cytoplasm] + D-Mannose [cytoplasm]
   Genes: EDEG_02300-t26_1-p1
   MetaNetX MNXR101403

22. Sodium proton antiporter  HNA is 11
   H+ [extracellular] + Sodium [cytoplasm] => H+ [cytoplasm] + Sodium [extracellular]
   Genes: EDEG_02939-t26_1-p1
   Rhea 29421, 29422; MetaNetX MNXR101803

23. Aminophospholipid translocase (pe1801835Z9Z12Z), extracellular
   ATP [cytoplasm] + H2O [cytoplasm] + Phosphatidylethanolamine (18:0/18:3(5Z,9Z,12Z)) [cytoplasm] => ADP [cytoplasm] + H+ [cytoplasm] + Phosphatidylethanolamine (18:0/18:3(5Z,9Z,12Z)) [extracellular] + Phosphate [cytoplasm]
   Genes: EDEG_00534-t26_1-p1 or EDEG_00570-t26_1-p1
   MetaNetX MNXR102448

24. Aminophospholipid translocase (pe1801845Z9Z12Z15Z), extracellular
   ATP [cytoplasm] + H2O [cytoplasm] + Phosphatidylethanolamine (18:0/18:4(5Z,9Z,12Z,15Z)) [cytoplasm] => ADP [cytoplasm] + H+ [cytoplasm] + Phosphatidylethanolamine (18:0/18:4(5Z,9Z,12Z,15Z)) [extracellular] + Phosphate [cytoplasm]
   Genes: EDEG_00534-t26_1-p1 or EDEG_00570-t26_1-p1
   MetaNetX MNXR102449

25. Aminophospholipid translocase (pe18111Z1819Z), extracellular
   ATP [cytoplasm] + H2O [cytoplasm] + Phosphatidylethanolamine (18:1(11Z)/18:1(9Z)) [cytoplasm] => ADP [cytoplasm] + H+ [cytoplasm] + Phosphatidylethanolamine (18:1(11Z)/18:1(9Z)) [extracellular] + Phosphate [cytoplasm]
   Genes: EDEG_00534-t26_1-p1 or EDEG_00570-t26_1-p1
   MetaNetX MNXR102451

26. Aminophospholipid translocase (pe18111Z1845Z9Z12Z15Z), extracellular
   ATP [cytoplasm] + H2O [cytoplasm] + Phosphatidylethanolamine (18:1(11Z)/18:4(5Z,9Z,12Z,15Z)) [cytoplasm] => ADP [cytoplasm] + H+ [cytoplasm] + Phosphatidylethanolamine (18:1(11Z)/18:4(5Z,9Z,12Z,15Z)) [extracellular] + Phosphate [cytoplasm]
   Genes: EDEG_00534-t26_1-p1 or EDEG_00570-t26_1-p1
   MetaNetX MNXR102454

27. Aminophospholipid translocase (pe1829Z12Z1835Z9Z12Z), extracellular
   ATP [cytoplasm] + H2O [cytoplasm] + Phosphatidylethanolamine (18:2(9Z,12Z)/18:3(5Z,9Z,12Z)) [cytoplasm] => ADP [cytoplasm] + H+ [cytoplasm] + Phosphatidylethanolamine (18:2(9Z,12Z)/18:3(5Z,9Z,12Z)) [extracellular] + Phosphate [cytoplasm]
   Genes: EDEG_00534-t26_1-p1 or EDEG_00570-t26_1-p1
   MetaNetX MNXR102460

28. Lanosterol reversible transport
   Lanosterol [extracellular] => Lanosterol [cytoplasm]
   Genes: EDEG_00266-t26_1-p1
   MetaNetX MNXR101014

29. Aminophospholipid translocase (pail18111Z160), extracellular
   ATP [cytoplasm] + H2O [cytoplasm] + 1-Phosphatidyl-D-myo-inositol (1-(11Z)-octadecenoyl,2-hexadecanoyl, 18:1(11Z)/16:0) [cytoplasm] => ADP [cytoplasm] + H+ [cytoplasm] + 1-Phosphatidyl-D-myo-inositol (1-(11Z)-octadecenoyl,2-hexadecanoyl, 18:1(11Z)/16:0) [extracellular] + Phosphate [cytoplasm]
   Genes: EDEG_00534-t26_1-p1 or EDEG_00570-t26_1-p1
   MetaNetX MNXR102329

30. Aminophospholipid translocase (pe1819Z1835Z9Z12Z), extracellular
   ATP [cytoplasm] + H2O [cytoplasm] + Phosphatidylethanolamine (18:1(9Z)/18:3(5Z,9Z,12Z)) [cytoplasm] => ADP [cytoplasm] + H+ [cytoplasm] + Phosphatidylethanolamine (18:1(9Z)/18:3(5Z,9Z,12Z)) [extracellular] + Phosphate [cytoplasm]
   Genes: EDEG_00534-t26_1-p1 or EDEG_00570-t26_1-p1
   MetaNetX MNXR102457

31. Heme Transport by ABCg2
   ATP [cytoplasm] + H2O [cytoplasm] + Protoheme C34H30FeN4O4 [cytoplasm] => ADP [cytoplasm] + H+ [cytoplasm] + Protoheme C34H30FeN4O4 [extracellular] + Phosphate [cytoplasm]

32. Aspartate transport via proton symport (2 H)
   L-Aspartate [extracellular] + 2 H+ [extracellular] => L-Aspartate [cytoplasm] + 2 H+ [cytoplasm]
   Rhea 29287, 29288; MetaNetX MNXR96104

33. D-glucose transport in via proton symport
   D-Glucose [extracellular] + 2 H+ [extracellular] => D-Glucose [cytoplasm] + 2 H+ [cytoplasm]
   MetaNetX MNXR100239

34. Active transport
   ATP [cytoplasm] + H2O [cytoplasm] + Sulfate [cytoplasm] => ADP [cytoplasm] + H+ [cytoplasm] + Phosphate [cytoplasm] + Sulfate [extracellular]
   Rhea 10194, 10195; MetaNetX MNXR105437

35. Uptake of Hexadecanoate by the enterocytes, EC 6.2.1.3
   ATP [cytoplasm] + CoA [cytoplasm] + Hexadecanoate (n-C16:0) [extracellular] => AMP [cytoplasm] + Palmitoyl-CoA (n-C16:0CoA) [cytoplasm] + Diphosphate [cytoplasm]
   MetaNetX MNXR102341

36. ATPase  cytosolic, EC 3.6.3.29, 3.6.3.7, 3.6.3.27, 3.6.3.50, 3.6.3.23, 3.6.3.12, 3.6.3.15, 3.6.4.4, 3.6.3.2, 3.6.3.18, 3.6.3.21, 3.6.3.36, 3.6.3.6, 3.6.4.12, 3.6.3.42, 3.6.3.17, 3.6.4.9, 3.6.4.3, 3.6.3.54, 3.6.3.35, 3.6.3.24, 3.6.4.8, 3.6.3.26, 3.6.4.10, 3.6.3.49, 3.6.1.15, 3.6.3.20, 3.6.3.25, 3.6.3.32, 3.6.3.43, 3.6.3.5, 3.6.3.30, 3.6.1.5, 3.6.3.22, 3.6.3.11, 3.6.3.46, 3.6.1.3, 3.6.3.41, 3.6.3.47, 3.6.1.8, 3.6.3.16, 3.6.3.53, 3.6.3.1, 3.6.4.5, 3.6.3.37, 3.6.3.34, 3.6.3.48, 3.6.3.44, 3.6.4.2, 3.6.3.4, 3.6.4.1, 3.6.3.28, 3.6.3.3, 3.6.3.51, 3.6.3.19, 3.6.4.13, 3.6.3.33, 3.6.3.39, 3.6.4.11, 3.6.3.14, 3.6.4.7, 3.6.3.9, 3.6.3.40, 3.6.4.6, 3.6.3.52, 3.6.3.10, 3.6.3.31, 3.6.3.8, 3.6.3.38
   ATP [cytoplasm] + H2O [cytoplasm] => ADP [cytoplasm] + H+ [extracellular] + Phosphate [cytoplasm]
   Rhea 13066, 13068; KEGG R00086; MetaNetX MNXR96131

37. D-glucose transport in via proton symport
   D-Glucose [extracellular] + H+ [extracellular] => D-Glucose [cytoplasm] + H+ [cytoplasm]
   MetaNetX MNXR100238

38. Ca ATPase
   ATP [cytoplasm] + Calcium [cytoplasm] + H2O [cytoplasm] => ADP [cytoplasm] + Calcium [extracellular] + H+ [extracellular] + Phosphate [cytoplasm]

39. Ferrous iron uptake (GTP-dependent), plasma membrane
   Fe2+ [extracellular] + GTP [cytoplasm] + H2O [cytoplasm] => Fe2+ [cytoplasm] + GDP [cytoplasm] + H+ [cytoplasm] + Phosphate [cytoplasm]
   MetaNetX MNXR99502

40. Zinc (Zn2+)-Iron (Fe2+) Permease (Zip), Tcdb:2.A.55.2.3
   H+ [extracellular] + Zinc [extracellular] => H+ [cytoplasm] + Zinc [cytoplasm]

41. Uptake of uptake of Hexadecanoate by the enterocytes by the enterocytes
   ATP [cytoplasm] + CoA [cytoplasm] + Tetradecanoate (n-C14:0) [extracellular] => AMP [cytoplasm] + Diphosphate [cytoplasm] + Tetradecanoyl-CoA (n-C14:0CoA) [cytoplasm]
   MetaNetX MNXR104970

42. ATP-binding Cassette (ABC) TCDB:3.A.1.208.15
   ATP [cytoplasm] + Reduced glutathione [cytoplasm] + H2O [cytoplasm] => ADP [cytoplasm] + Reduced glutathione [extracellular] + H+ [cytoplasm] + Phosphate [cytoplasm]
   Rhea 29790, 29793; MetaNetX MNXR100447

43. L-asparate transport via proton symport (3 H)
   L-Aspartate [extracellular] + 3 H+ [extracellular] => L-Aspartate [cytoplasm] + 3 H+ [cytoplasm]
   MetaNetX MNXR96105

44. Transport of Leucylleucine by the apical PEPT1 amino acid transporters across the brush border cells of the enterocytes of the intestine and renal cells
   H+ [extracellular] + Leucylleucine [extracellular] => H+ [cytoplasm] + Leucylleucine [cytoplasm]
   MetaNetX MNXR101051

45. Transport of LeuLeuTrp, Extracellular
   H+ [extracellular] + Leucyl-Leucyl-Tryptophan [extracellular] => H+ [cytoplasm] + Leucyl-Leucyl-Tryptophan [cytoplasm]

46. L cysteine reversible transport via proton symport
   L-Cysteine [extracellular] + H+ [extracellular] <=> L-Cysteine [cytoplasm] + H+ [cytoplasm]
   MetaNetX MNXR97027

47. Transport of IleArgIle, Extracellular
   H+ [extracellular] + Isoleucyl-Arginyl-Isoleucine [extracellular] => H+ [cytoplasm] + Isoleucyl-Arginyl-Isoleucine [cytoplasm]

48. L-glutamate secretion via secretory vesicle (ATP driven), EC 3.6.3.21
   ATP [cytoplasm] + L-Glutamate [cytoplasm] + H2O [cytoplasm] => ADP [cytoplasm] + L-Glutamate [extracellular] + H+ [cytoplasm] + Phosphate [cytoplasm]
   Rhea 29036, 29035; MetaNetX MNXR100297

49. Transport of Leutyrtyr, Extracellular
   H+ [extracellular] + Leucyl-Tyrosyl-Tyrosine [extracellular] => H+ [cytoplasm] + Leucyl-Tyrosyl-Tyrosine [cytoplasm]

50. Transport of ValLeuPhe, Extracellular
   H+ [extracellular] + Valyl-Leucyl-Phenylalanine [extracellular] => H+ [cytoplasm] + Valyl-Leucyl-Phenylalanine [cytoplasm]

51. Transport of LysPheIle, Extracellular
   H+ [extracellular] + Lysyl-Phenylalanyl-Isoleucine [extracellular] => H+ [cytoplasm] + Lysyl-Phenylalanyl-Isoleucine [cytoplasm]

52. Transport of PheLeuHis, Extracellular
   H+ [extracellular] + Phenylalanyl-Leucyl-Histidine [extracellular] => H+ [cytoplasm] + Phenylalanyl-Leucyl-Histidine [cytoplasm]

53. Transport of MetMetIle, Extracellular
   H+ [extracellular] + Methionyl-Methionyl-Isoleucine [extracellular] => H+ [cytoplasm] + Methionyl-Methionyl-Isoleucine [cytoplasm]

54. Transport of ProProPro, Extracellular
   H+ [extracellular] + Prolyl-Prolyl-Proline [extracellular] => H+ [cytoplasm] + Prolyl-Prolyl-Proline [cytoplasm]

55. Oxidized glutathione irreversible uniport
   Oxidized glutathione [extracellular] => Oxidized glutathione [cytoplasm]
   MetaNetX MNXR100443

56. Ammonia reversible transport
   Ammonium [extracellular] <=> Ammonium [cytoplasm]
   Rhea 28747, 28750; MetaNetX MNXR101950

57. Hydrogen peroxide transport via diffusion
   Hydrogen peroxide [extracellular] <=> Hydrogen peroxide [cytoplasm]
   MetaNetX MNXR98640

58. Citrate reversible transport via symport
   Citrate [extracellular] + H+ [extracellular] <=> Citrate [cytoplasm] + H+ [cytoplasm]
   Rhea 32126, 32125; MetaNetX MNXR96746

59. L alanine reversible transport via proton symport
   L-Alanine [extracellular] + H+ [extracellular] => L-Alanine [cytoplasm] + H+ [cytoplasm]
   Rhea 29443, 29444; MetaNetX MNXR95704

60. Amino Acid-Polyamine-Organocation (APC) TCDB:2.A.3.8.15
   L-Alanine [cytoplasm] + L-Lysine [extracellular] => L-Alanine [extracellular] + L-Lysine [cytoplasm]
   MetaNetX MNXR105904

61. L-alanine/glycine reversible exchange
   L-Alanine [extracellular] + Glycine [cytoplasm] <=> L-Alanine [cytoplasm] + Glycine [extracellular]
   MetaNetX MNXR95691

62. L-alanine/L-serine Na-dependent exchange (Ser-L in)
   L-Alanine [cytoplasm] + Sodium [extracellular] + L-Serine [extracellular] => L-Alanine [extracellular] + Sodium [cytoplasm] + L-Serine [cytoplasm]
   MetaNetX MNXR104330

63. Y+LAT2 Utilized transport
   L-Alanine [cytoplasm] + Sodium [extracellular] + L-Valine [extracellular] => L-Alanine [extracellular] + Sodium [cytoplasm] + L-Valine [cytoplasm]
   MetaNetX MNXR105770

64. L-alanine/L-asparagine Na-dependent exchange (Asn-L in)
   L-Alanine [cytoplasm] + L-Asparagine [extracellular] + Sodium [extracellular] => L-Alanine [extracellular] + L-Asparagine [cytoplasm] + Sodium [cytoplasm]
   MetaNetX MNXR96052

65. L-alanine/L-threonine Na-dependent exchange (Thr-L in)
   L-Alanine [cytoplasm] + Sodium [extracellular] + L-Threonine [extracellular] => L-Alanine [extracellular] + Sodium [cytoplasm] + L-Threonine [cytoplasm]
   MetaNetX MNXR104835

66. Glycine reversible transport via proton symport
   Glycine [extracellular] + H+ [extracellular] => Glycine [cytoplasm] + H+ [cytoplasm]
   Rhea 28901, 28900; MetaNetX MNXR100368

67. Glycine secretion via secretory vesicle (ATP driven)
   ATP [cytoplasm] + 3 Glycine [cytoplasm] + H2O [cytoplasm] => ADP [cytoplasm] + 3 Glycine [extracellular] + H+ [cytoplasm] + Phosphate [cytoplasm]
   MetaNetX MNXR100366